Complex alcohol metabolism in Saccharomyces cerevisiae S288C
Subsystem of Model Exported from COBRA Toolbox (hongzhonglu/yeast_GEM_multi_omics_analysis), a genome-scale metabolic model of Saccharomyces cerevisiae S288C. It holds 12 reactions and 13 genes.

1. 3-isopropylmalate 3-methyltransferase
   (2R,3S)-3-isopropylmalate + S-adenosyl-L-methionine -> 3-hydroxy-2-isopropyl-4-methoxy-4-oxobutanoate + S-adenosyl-L-homocysteine  (cytoplasm)
   Genes: TMT1

2. 3-methyl-2-oxobutanoate decarboxylase
   3-methyl-2-oxobutanoate + H+ -> CO2 + isobutyraldehyde  (cytoplasm)
   Genes: PDC6 or PDC1 or PDC5

3. aldehyde dehydrogenase (isobutyl alcohol, NAD)
   H+ + isobutyraldehyde + NADH -> isobutanol + NAD  (cytoplasm)
   Genes: ADH5 or SFA1 or ADH1

4. aldehyde dehydrogenase (isobutyl alcohol, NADP)
   H+ + isobutyraldehyde + NADPH -> isobutanol + NADP(+)  (cytoplasm)
   Genes: ADH7 or ADH6

5. 3-methyl-2-oxopentanoate decarboxylase
   (S)-3-methyl-2-oxopentanoate + H+ -> 2-methylbutanal + CO2  (cytoplasm)
   Genes: THI3 or PDC6 or PDC1 or PDC5

6. aldehyde dehydrogenase (2-methylbutanol, NAD)
   2-methylbutanal + H+ + NADH -> 2-methylbutanol + NAD  (cytoplasm)
   Genes: ADH5 or SFA1 or ADH1

7. aldehyde dehydrogenase (2-methylbutanol, NADP)
   2-methylbutanal + H+ + NADPH -> 2-methylbutanol + NADP(+)  (cytoplasm)
   Genes: ADH7 or YPR1 or ADH6

8. aldehyde dehydrogenase (2-methylbutanol, NAD)
   2-methylbutanal + H+ + NADH -> 2-methylbutanol + NAD  (cytoplasm)
   Genes: ADH4 or ADH3

9. aldehyde dehydrogenase (isoamyl alcohol, NAD)
   3-methylbutanal + H+ + NADH -> isoamylol + NAD  (cytoplasm)
   Genes: ADH5 or SFA1 or ADH1
   Note: MetaNetX ID curated (PR #220)

10. aldehyde dehydrogenase (isoamyl alcohol, NAD)
   3-methylbutanal + H+ + NADH -> isoamylol + NAD  (cytoplasm)
   Genes: ADH4 or ADH3
   Note: MetaNetX ID curated (PR #220)

11. aldehyde dehydrogenase (isoamyl alcohol, NADP)
   3-methylbutanal + H+ + NADPH -> isoamylol + NADP(+)  (cytoplasm)
   Genes: ADH7 or ADH6
   Note: MetaNetX ID curated (PR #220)

12. aldehyde dehydrogenase (isobutyl alcohol, NAD)
   H+ + isobutyraldehyde + NADH -> isobutanol + NAD  (cytoplasm)
   Genes: ADH4 or ADH3

Genes: TMT1, PDC6, PDC1, PDC5, THI3, ADH5, SFA1, ADH1, ADH4, ADH3, ADH7, YPR1, ADH6